D-Glutamine and D-glutamate metabolism in Croceicoccus naphthovorans
Subsystem of KBase model GCF_001028705.1, a genome-scale metabolic model of Croceicoccus naphthovorans. It holds 3 reactions and 4 genes.
The model file names no subsystems; reactions are grouped by the subsystem or pathway that their identifiers have in BiGG, VMH, KEGG or MetaCyc, so a group may be only a fragment of its pathway.

1. UDP-N-acetylmuramate:L-alanine ligase (ADP-forming) (rxn02286_c0), EC 6.3.2.8
   ATP + L-Alanine + UDP-MurNAc => ADP + Phosphate + H+ + UDP-N-acetylmuramoyl-L-alanine  (cytosol)
   Genes: AB433_RS11875 and AB433_RS13525
   KEGG R03193

2. UDP-N-acetylmuramoyl-L-alanine:D-glutamate ligase(ADP-forming) (rxn02008_c0), EC 6.3.2.9
   ATP + D-Glutamate + UDP-N-acetylmuramoyl-L-alanine => ADP + Phosphate + H+ + UDP-N-acetylmuramoyl-L-alanyl-D-glutamate  (cytosol)
   Genes: AB433_RS13540
   KEGG R02783

3. glutamate racemase (rxn00193_c0), EC 5.1.1.3
   L-Glutamate <=> D-Glutamate  (cytosol)
   Genes: AB433_RS11395
   KEGG R00260

Genes: AB433_RS11875, AB433_RS13525, AB433_RS13540, AB433_RS11395